Exchange in Plasmodium falciparum 3D7
Subsystem of pfal_T (Chenmengpin/computational-biology), a genome-scale metabolic model of Plasmodium falciparum 3D7. It holds 134 reactions and 1 gene.

1. pchol pf 16 0 16 0tg (pchol_pf_16_0_16_0tg)
   phosphatidylcholine(plasmodium,C16:0,C16:0) [cytosol] <-> phosphatidylcholine(plasmodium,C16:0,C16:0) [Golgi]

2. pchol pf 16 0 18 1tg (pchol_pf_16_0_18_1tg)
   phosphatidylcholine(plasmodium,C16:0,C18:1) [cytosol] <-> phosphatidylcholine(plasmodium,C16:0,C18:1) [Golgi]

3. pchol pf 16 0 18 2tg (pchol_pf_16_0_18_2tg)
   phosphatidylcholine(plasmodium,C16:0,C18:2) [cytosol] <-> phosphatidylcholine(plasmodium,C16:0,C18:2) [Golgi]

4. pchol pf 18 1 18 1tg (pchol_pf_18_1_18_1tg)
   phosphatidylcholine(plasmodium,C18:1,C18:1) [cytosol] <-> phosphatidylcholine(plasmodium,C18:1,C18:1) [Golgi]

5. pchol pf 18 1 18 2tg (pchol_pf_18_1_18_2tg)
   phosphatidylcholine(plasmodium,C18:1,C18:2) [cytosol] <-> phosphatidylcholine(plasmodium,C18:1,C18:2) [Golgi]

6. pchol pf 18 2 18 2tg (pchol_pf_18_2_18_2tg)
   phosphatidylcholine(plasmodium,C18:2,C18:2) [cytosol] <-> phosphatidylcholine(plasmodium,C18:2,C18:2) [Golgi]

7. dag pf 16 0 18 0tg (dag_pf_16_0_18_0tg)
   diacylglycerol(plasmodium,C16:0,C18:0) [cytosol] <-> diacylglycerol(plasmodium,C16:0,C18:0) [Golgi]

8. dag pf 16 0 20 4tg (dag_pf_16_0_20_4tg)
   diacylglycerol(plasmodium,C16:0,C20:4) [cytosol] <-> diacylglycerol(plasmodium,C16:0,C20:4) [Golgi]

9. dag pf 18 0 16 0tg (dag_pf_18_0_16_0tg)
   diacylglycerol(plasmodium,C18:0,C16:0) [cytosol] <-> diacylglycerol(plasmodium,C18:0,C16:0) [Golgi]

10. dag pf 18 0 18 0tg (dag_pf_18_0_18_0tg)
   diacylglycerol(plasmodium,C18:0,C18:0) [cytosol] <-> diacylglycerol(plasmodium,C18:0,C18:0) [Golgi]

11. dag pf 18 0 18 1tg (dag_pf_18_0_18_1tg)
   diacylglycerol(plasmodium,C18:0,C18:1) [cytosol] <-> diacylglycerol(plasmodium,C18:0,C18:1) [Golgi]

12. dag pf 18 0 18 2tg (dag_pf_18_0_18_2tg)
   diacylglycerol(plasmodium,C18:0,C18:2) [cytosol] <-> diacylglycerol(plasmodium,C18:0,C18:2) [Golgi]

13. dag pf 18 0 20 4tg (dag_pf_18_0_20_4tg)
   diacylglycerol(plasmodium,C18:0,C20:4) [cytosol] <-> diacylglycerol(plasmodium,C18:0,C20:4) [Golgi]

14. dag pf 18 1 16 0tg (dag_pf_18_1_16_0tg)
   diacylglycerol(plasmodium,C18:1,C16:0) [cytosol] <-> diacylglycerol(plasmodium,C18:1,C16:0) [Golgi]

15. dag pf 18 1 18 0tg (dag_pf_18_1_18_0tg)
   diacylglycerol(plasmodium,C18:1,C18:0) [cytosol] <-> diacylglycerol(plasmodium,C18:1,C18:0) [Golgi]

16. dag pf 18 1 20 4tg (dag_pf_18_1_20_4tg)
   diacylglycerol(plasmodium,C18:1,C20:4) [cytosol] <-> diacylglycerol(plasmodium,C18:1,C20:4) [Golgi]

17. dag pf 18 2 16 0tg (dag_pf_18_2_16_0tg)
   diacylglycerol(plasmodium,C18:2,C16:0) [cytosol] <-> diacylglycerol(plasmodium,C18:2,C16:0) [Golgi]

18. dag pf 18 2 18 0tg (dag_pf_18_2_18_0tg)
   diacylglycerol(plasmodium,C18:2,C18:0) [cytosol] <-> diacylglycerol(plasmodium,C18:2,C18:0) [Golgi]

19. dag pf 18 2 18 1tg (dag_pf_18_2_18_1tg)
   diacylglycerol(plasmodium,C18:2,C18:1) [cytosol] <-> diacylglycerol(plasmodium,C18:2,C18:1) [Golgi]

20. dag pf 18 2 20 4tg (dag_pf_18_2_20_4tg)
   diacylglycerol(plasmodium,C18:2,C20:4) [cytosol] <-> diacylglycerol(plasmodium,C18:2,C20:4) [Golgi]

21. dag pf 20 4 16 0tg (dag_pf_20_4_16_0tg)
   diacylglycerol(plasmodium,C20:4,C16:0) [cytosol] <-> diacylglycerol(plasmodium,C20:4,C16:0) [Golgi]

22. dag pf 20 4 18 0tg (dag_pf_20_4_18_0tg)
   diacylglycerol(plasmodium,C20:4,C18:0) [cytosol] <-> diacylglycerol(plasmodium,C20:4,C18:0) [Golgi]

23. dag pf 20 4 18 1tg (dag_pf_20_4_18_1tg)
   diacylglycerol(plasmodium,C20:4,C18:1) [cytosol] <-> diacylglycerol(plasmodium,C20:4,C18:1) [Golgi]

24. dag pf 20 4 18 2tg (dag_pf_20_4_18_2tg)
   diacylglycerol(plasmodium,C20:4,C18:2) [cytosol] <-> diacylglycerol(plasmodium,C20:4,C18:2) [Golgi]

25. pchol pf 16 0 20 4tg (pchol_pf_16_0_20_4tg)
   phosphatidylcholine(plasmodium,C16:0,C20:4) [cytosol] <-> phosphatidylcholine(plasmodium,C16:0,C20:4) [Golgi]

26. dag pf 16 0 18 1r (dag_pf_16_0_18_1_tr)
   diacylglycerol(plasmodium,C16:0,C18:1) [endoplasmic reticulum] <-> diacylglycerol(plasmodium,C16:0,C18:1) [cytosol]

27. dag pf 16 0 18 1tg (dag_pf_16_0_18_1tg)
   diacylglycerol(plasmodium,C16:0,C18:1) [cytosol] <-> diacylglycerol(plasmodium,C16:0,C18:1) [Golgi]

28. dag pf 16 0 18 2r (dag_pf_16_0_18_2_tr)
   diacylglycerol(plasmodium,C16:0,C18:2) [endoplasmic reticulum] <-> diacylglycerol(plasmodium,C16:0,C18:2) [cytosol]

29. dag pf 16 0 18 2tg (dag_pf_16_0_18_2tg)
   diacylglycerol(plasmodium,C16:0,C18:2) [cytosol] <-> diacylglycerol(plasmodium,C16:0,C18:2) [Golgi]

30. dag pf 18 1 18 1r (dag_pf_18_1_18_1_tr)
   diacylglycerol(plasmodium,C18:1,C18:1) [endoplasmic reticulum] <-> diacylglycerol(plasmodium,C18:1,C18:1) [cytosol]

31. dag pf 18 1 18 1tg (dag_pf_18_1_18_1tg)
   diacylglycerol(plasmodium,C18:1,C18:1) [cytosol] <-> diacylglycerol(plasmodium,C18:1,C18:1) [Golgi]

32. dag pf 18 1 18 2r (dag_pf_18_1_18_2_tr)
   diacylglycerol(plasmodium,C18:1,C18:2) [endoplasmic reticulum] <-> diacylglycerol(plasmodium,C18:1,C18:2) [cytosol]

33. dag pf 18 1 18 2tg (dag_pf_18_1_18_2tg)
   diacylglycerol(plasmodium,C18:1,C18:2) [cytosol] <-> diacylglycerol(plasmodium,C18:1,C18:2) [Golgi]

34. dag pf 18 2 18 2r (dag_pf_18_2_18_2_tr)
   diacylglycerol(plasmodium,C18:2,C18:2) [endoplasmic reticulum] <-> diacylglycerol(plasmodium,C18:2,C18:2) [cytosol]

35. dag pf 18 2 18 2tg (dag_pf_18_2_18_2tg)
   diacylglycerol(plasmodium,C18:2,C18:2) [cytosol] <-> diacylglycerol(plasmodium,C18:2,C18:2) [Golgi]

36. dag pf 16 0 16 0r (dag_pf_16_0_16_0_tr)
   diacylglycerol(plasmodium,C16:0,C16:0) [endoplasmic reticulum] <-> diacylglycerol(plasmodium,C16:0,C16:0) [cytosol]

37. dag pf 16 0 16 0tg (dag_pf_16_0_16_0tg)
   diacylglycerol(plasmodium,C16:0,C16:0) [cytosol] <-> diacylglycerol(plasmodium,C16:0,C16:0) [Golgi]

38. pchol pf 16 0 16 0tg (pchol_pf_16_0_18_0tg)
   phosphatidylcholine(plasmodium,C16:0,C18:0) [cytosol] <-> phosphatidylcholine(plasmodium,C16:0,C18:0) [Golgi]

39. Formylmethionine deformylase 3.5.1.31 (FMETDF)
   N-Formyl-L-methionine + H2O -> Formate + L-Methionine  (cytosol)
   Genes: PDF [PF3D7_0907900]

40. N-acetylglucosamine kinase (ACGAMK), EC 2.7.1.59
   N Acetyl D glucosamine + ATP -> N-Acetyl-D-glucosamine6-phosphate + ADP + H+  (cytosol)

41. N-Acetyl-D-glucosamine transport (via diffusion) (ACGAtex)
   N Acetyl D glucosamine [cytosol] <-> N Acetyl D glucosamine [extracellular]

42. dag pf 20 4 20 4tg (dag_pf_20_4_20_4tg)
   diacylglycerol(plasmodium,C20:4,C20:4) [cytosol] <-> diacylglycerol(plasmodium,C20:4,C20:4) [Golgi]

Boundary reactions, extracellular, both ways: 4-Aminobenzoate; Hemoglobin; Adenosine; arachidonicacid; L-Arginine; L-Asparagine; L-Aspartate; Calcium; Chloride; Co2+; Cu+; Cu2+; L-Cysteine; Fe2+; L-Glutamine; Glycine; Oxidizedglutathione; H2O; Hexadecanoate(n-C16:0); L-Histidine; L-Isoleucine; potassium; L-Leucine; Lipoate; linoleicacid(allcisC18:2)n-6; L-Lysine; L-Methionine; magnesium; Sodium; Nicotinate; nickel; O2; L-Phenylalanine; Phosphate; (R)-Pantothenate; L-Proline; Riboflavin; L-Serine; Thiamin; L-Threonine; Thymine; L-Tryptophan; L-Tyrosine; L-Valine; LignocericacidortetracosanoicacidC24:0; 4-pyridoxicacid.

Boundary reactions, extracellular, leaves the system: 4-Amino-5-hydroxymethyl-2-methylpyrimidine; 5-Formyltetrahydrofolate; Acetate; Adenine; ADP; L-Alanine; AMP; ATP; Choline; CO2; Cytosine; Dihydroxyacetone; Dihydropteroate; Folate; Formate; D-Fructose; L-Glutamate; Glycerol; Guanosine; Reducedglutathione; Guanine; H+; Bicarbonate; Inosine; D-Lactate; L-Lactate; D-Mannose; Methylglyoxal; Nicotinamide; Ammonium; octadecanoate(n-C18:0); octadecenoate(n-C18:1); Pyruvate; Thymidine; tetradecanoate(n-C14:0); Uracil; Uridine; L-pipecolicacid; 4 Hydroxy benzyl alcohol; Putrescine; Spermidine; Ornithine; cholesterol; N Acetyl D glucosamine.

Boundary reactions, extracellular, enters the system: D-Glucose; Hypoxanthine.